One subsystem of IAI1 (PaulineGHG/aucomana), a genome-scale metabolic model of an organism or community that the file does not name: 12 reactions and 24 genes.

1. putative enolase/dehydratase
   2-phospho-D-glycerate <=> H2O + phosphoenolpyruvate  (cytosol)
   Genes: (ECIAI1_4169) or (ECIAI1_2887) or (ECIAI1_1631)

2. pyruvate kinase I
   H+ + phosphoenolpyruvate + ADP => pyruvate + ATP  (cytosol)
   Genes: (ECIAI1_1728) or (ECIAI1_1927)

3. phosphoenolpyruvate synthase
   H2O + ATP + pyruvate <=> 2 H+ + phosphate + phosphoenolpyruvate + AMP  (cytosol)
   Genes: ECIAI1_1756

4. phosphoglyceromutase 1
   2-phospho-D-glycerate <=> 3-phospho-D-glycerate  (cytosol)
   Genes: (ECIAI1_3785) or (ECIAI1_0723) or (ECIAI1_4620)

5. phosphoglycerate kinase
   3-phospho-D-glycerate + ATP <=> 3-phospho-D-glyceroyl phosphate + ADP  (cytosol)
   Genes: ECIAI1_3046

6. glyceraldehyde-3-phosphate dehydrogenase C
   D-glyceraldehyde 3-phosphate + phosphate + NAD+ <=> H+ + 3-phospho-D-glyceroyl phosphate + NADH  (cytosol)
   Genes: (ECIAI1_1843) or (ECIAI1_1411)

7. phosphoglyceromutase 1
   2-phospho-D-glycerate <=> 3-phospho-D-glycerate  (cytosol)
   Genes: (ECIAI1_0723) or (ECIAI1_4620) or (ECIAI1_3785)

8. glucosephosphate isomerase
   D-glucopyranose 6-phosphate <=> β-D-fructofuranose 6-phosphate  (cytosol)
   Genes: ECIAI1_4250

9. 6-phosphofructokinase II
   ATP + β-D-fructofuranose 6-phosphate => H+ + ADP + β-D-fructose 1,6-bisphosphate  (cytosol)
   Genes: (ECIAI1_1781) or (ECIAI1_4121)

10. fructose-bisphosphate aldolase class I
   β-D-fructose 1,6-bisphosphate <=> glycerone phosphate + D-glyceraldehyde 3-phosphate  (cytosol)
   Genes: (ECIAI1_2171) or (ECIAI1_3045) or (ECIAI1_2170) or (ECIAI1_1836)

11. triosephosphate isomerase
   D-glyceraldehyde 3-phosphate <=> glycerone phosphate  (cytosol)
   Genes: ECIAI1_4124

12. fructose-1,6-bisphosphatase I
   β-D-fructose 1,6-bisphosphate + H2O => β-D-fructofuranose 6-phosphate + phosphate  (cytosol)
   Genes: (ECIAI1_3055) or (ECIAI1_0734) or (ECIAI1_4464) or (ECIAI1_4130)

Subsystem: glycolysis I (from glucose 6-phosphate)